Organism: Saccharomyces cerevisiae S288C
Source: YMDB

## Proteins
Probable 1-acyl-sn-glycerol-3-phosphate acyltransferase (SLC1, YDL052C, P33333); Glycerol-3-phosphate O-acyltransferase 1 (GPT1, YBL011W, P32784); Glycerol-3-phosphate O-acyltransferase 2 (GPT2, YKR067W, P36148); Lysophospholipid acyltransferase (ALE1, YOR175C, Q08548); CDP-diacylglycerol--glycerol-3-phosphate 3-phosphatidyltransferase (PGS1, YCL004W, P25578); Phosphatidate cytidylyltransferase (CDS1, YBR029C, P38221); Cardiolipin synthase (CRD1, YDL142C, Q07560); Lipase 5 (TGL5, YOR081C, Q12043); Lipase 4 (TGL4, YKR089C, P36165); Phosphatidylglycerophosphatase GEP4, mitochondrial (GEP4, YHR100C, P38812); Taz1p (N1NWI7); Cld1p (N1P9W4); Mitochondrial distribution and morphology protein 35 (MDM35, YKL053C-A, O60200); Mitochondrial distribution and morphology protein 10 (MDM10, YAL010C, P18409); Maintenance of mitochondrial morphology protein 1 (MMM1, YLL006W, P41800); Mitochondrial distribution and morphology protein 34 (MDM34, YGL219C, P53083); Phosphatidate cytidylyltransferase, mitochondrial (TAM41, YGR046W, P53230); Protein UPS1, mitochondrial (UPS1, YLR193C, Q05776); Lysophosphatidic acid:oleoyl-CoA acyltransferase 1 (LOA1, YPR139C, Q06508); Mitochondrial distribution and morphology protein 12 (MDM12, YOL009C, Q92328)

## Metabolites
Coenzyme A; Glycerol 3-phosphate; Pyrophosphate; LPA(16:0/0:0); Cytidine triphosphate; Palmityl-CoA; Dihydroxyacetone phosphate; Cytidine monophosphate; NADPH; NADP; hexadec-2-enoyl-CoA; palmitoyl-CoA; hydron; water; phosphate; PA(16:0/16:1(9Z)); CL(15:1(9Z)/15:1(11Z)/16:1(9Z)/18:1(9Z)); 1-MLCL(0:0/16:0/16:0/16:0); 2-MLCL(16:0/16:0/16:0/0:0); CDP-DG(15:1(9Z)/15:1(11Z)); CDP-DG(16:1(9Z)/18:1(9Z)); PA(15:1(9Z)/15:1(11Z)); PGP(15:1(9Z)/15:1(11Z)); PG(15:1(9Z)/15:1(11Z)); Glycerone phosphate

## Reactions of these enzymes among the pathway's metabolites
1. PA(15:1(9Z)/15:1(11Z)) + Hydrogen Ion + Cytidine triphosphate => Pyrophosphate + CDP-DG(15:1(9Z)/15:1(11Z)); enzyme: Phosphatidate cytidylyltransferase (CDS1), Phosphatidate cytidylyltransferase, mitochondrial (TAM41)
2. CDP-DG(15:1(9Z)/15:1(11Z)) + Glycerol 3-phosphate => PGP(15:1(9Z)/15:1(11Z)) + Hydrogen Ion + Cytidine monophosphate; enzyme: CDP-diacylglycerol--glycerol-3-phosphate 3-phosphatidyltransferase (PGS1)
3. PGP(15:1(9Z)/15:1(11Z)) + Water => Phosphate + PG(15:1(9Z)/15:1(11Z)); enzyme: Phosphatidylglycerophosphatase GEP4, mitochondrial (GEP4)
4. PG(15:1(9Z)/15:1(11Z)) + CDP-DG(16:1(9Z)/18:1(9Z)) => Cytidine monophosphate + Hydrogen Ion + CL(15:1(9Z)/15:1(11Z)/16:1(9Z)/18:1(9Z)); enzyme: Cardiolipin synthase (CRD1)
5. CL(15:1(9Z)/15:1(11Z)/16:1(9Z)/18:1(9Z)) => 1-MLCL(0:0/16:0/16:0/16:0); enzyme: Cld1p (N1P9W4)
6. 2-MLCL(16:0/16:0/16:0/0:0) => CL(15:1(9Z)/15:1(11Z)/16:1(9Z)/18:1(9Z)); enzyme: Taz1p (N1NWI7)

Pathway: Cardiolipin Biosynthesis CL(15:1(9Z)/15:1(11Z)/16:1(9Z)/18:1(9Z)) (PW012156)